MCF7model (SysBioChalmers/EnzymeConstrained_humanModels): Pyruvate metabolism
Organism: Homo sapiens
27 reactions and 27 genes.

reaction | equation | compartment | EC | gene rule | PMID
HMR_1568 | acetaldehyde + H2O + NAD+ -> acetate + H+ + NADH | cytosol | 1.2.1.4, 1.2.1.5 | ALDH3B1 or ALDH3B2 | -
HMR_4087 | malate + NAD+ -> CO2 + H+ + NADH + pyruvate | mitochondria | 1.1.1.38, 1.1.1.39 | ME2 | -
HMR_4143 | ATP + H+ + HCO3- + pyruvate -> ADP + OAA + Pi | mitochondria | 6.4.1.1 | PC | -
HMR_4103 | GTP + OAA -> CO2 + GDP + PEP | mitochondria | 4.1.1.32 | PCK2 | -
HMR_4280 | H+ + NADH + pyruvate <-> L-lactate + NAD+ | mitochondria | 1.1.1.27 | LDHA | -
HMR_4089 | malate + NADP+ -> CO2 + H+ + NADPH + pyruvate | cytosol | 1.1.1.38, 1.1.1.40 | RWDD2A or ME1 | -
HMR_8512 | D-lactate + NAD+ <-> H+ + NADH + pyruvate | cytosol | 1.1.2.4 | LDHD | -
HMR_4091 | malate + NADP+ -> CO2 + H+ + NADPH + pyruvate | mitochondria | 1.1.1.38, 1.1.1.40 | ME2 | -
HMR_4193 | CDP + PEP -> CTP + pyruvate | cytosol | 2.7.1.40 | PKM | -
HMR_8498 | acetone + H+ + NADPH + O2 -> H2O + hydroxyacetone + NADP+ | cytosol | - | CYP2E1 | -
HMR_8499 | H+ + hydroxyacetone + NADPH + O2 -> 2 H2O + methylglyoxal + NADP+ | cytosol | - | CYP2E1 | -
HMR_3853 | GSH + methylglyoxal -> (R)-S-lactoylglutathione | cytosol | 4.4.1.5 | GLO1 or GLOD4 | -
HMR_3857 | (R)-S-lactoylglutathione + H2O -> D-lactate + GSH | cytosol | 3.1.2.6 | HAGH or HAGHL | -
(R)-Lactate:Ferricytochrome-C 2-Oxidoreductase | D-lactate [cytosol] + 2 ferricytochrome C [mitochondria] -> 2 ferrocytochrome C [mitochondria] + 2 H+ [cytosol] + pyruvate [cytosol] | several | 1.1.2.4 | LDHD or CYB5D1 | -
HMR_8502 | (R)-S-lactoylglutathione + H+ + NADH <-> D-lactaldehyde + GSH + NAD+ | cytosol | 1.1.1.1 | ADHFE1 or ADH5 | -
HMR_8504 | D-lactaldehyde + H2O + NAD+ -> D-lactate + H+ + NADH | cytosol | 1.2.1.3 | ALDH3A2 or ALDH1B1 or ALDH9A1 or ALDH7A1 | -
HMR_8509 | D-lactaldehyde + H+ + NADPH -> NADP+ + propane-1,2-diol | cytosol | 1.1.1.21, 1.1.1.2 | AKR7A2 or AKR1A1 | -
HMR_8507 | NAD+ + propane-1,2-diol -> D-lactaldehyde + H+ + NADH | cytosol | - | ADHFE1 or PTGR3 or ADH5 | -
HMR_8508 | NAD+ + propane-1,2-diol -> H+ + lactaldehyde + NADH | cytosol | - | ADHFE1 or PTGR3 or ADH5 | -
HMR_8503 | H2O + lactaldehyde + NAD+ -> H+ + L-lactate + NADH | cytosol | 1.2.1.4, 1.2.1.5 | ALDH3B1 or ALDH3A2 or ALDH3B2 or ALDH9A1 or ALDH7A1 | -
HMR_8514 | 2 ferricytochrome C [mitochondria] + L-lactate [cytosol] -> 2 ferrocytochrome C [mitochondria] + 2 H+ [cytosol] + pyruvate [cytosol] | several | 1.1.2.4 | LDHD or CYB5D1 | -
HMR_8497 | H+ + methylglyoxal + NADPH -> hydroxyacetone + NADP+ | cytosol | 1.1.1.21, 1.1.1.2 | AKR7A2 or AKR1A1 | -
HMR_8500 | H+ + hydroxyacetone + NADPH -> NADP+ + propane-1,2-diol | cytosol | 1.1.1.21, 1.1.1.2 | AKR7A2 or AKR1A1 | -
HMR_8501 | H+ + methylglyoxal + NADPH -> D-lactaldehyde + NADP+ | cytosol | 1.1.1.79, 1.1.1.81 | GRHPR | -
HMR_8506 | H2O + lactaldehyde + NAD+ -> H+ + L-lactate + NADH | mitochondria | 1.2.1.3 | ALDH3A2 or ALDH1B1 or ALDH9A1 or ALDH7A1 | -
HMR_8511 | (R)-S-lactoylglutathione + H2O -> D-lactate + GSH | mitochondria | 3.1.2.6 | HAGH or HAGHL | -
HMR_8516 | DHAP -> methylglyoxal + Pi | cytosol | - | AUH | -